412419.20 (emmamglass/PATHGENN): genome-scale metabolic model of Borrelia duttonii Ly
File 412419.20.sbml in the GitHub repository emmamglass/PATHGENN.

The model has 396 reactions, 447 metabolites and 221 genes. Metabolites by compartment: cytosol 418, extracellular 29.
The model file names no subsystems; reactions are grouped by the subsystem or pathway that their identifiers have in BiGG, VMH, KEGG or MetaCyc, so a group may be only a fragment of its pathway.

Subsystems (reactions, genes):
- Exchange and demand reactions: 62, 0
- Pyrimidine metabolism: 45, 22
- Purine metabolism: 45, 35
- Transport: 24, 0
- Reactions with no subsystem: 21, 28
- Glycolysis / Gluconeogenesis: 18, 20
- Pantothenate and CoA biosynthesis: 9, 6
- Terpenoid backbone biosynthesis: 9, 8
- Amino sugar and nucleotide sugar metabolism: 9, 9
- Fructose and mannose metabolism: 9, 11
- Drug metabolism - other enzymes: 8, 8
- Glycerophospholipid metabolism: 8, 6
- Cysteine and methionine metabolism: 7, 7
- Pentose phosphate pathway: 6, 8
- Starch and sucrose metabolism: 6, 9
- Porphyrin and chlorophyll metabolism: 6, 7
- Peptidoglycan biosynthesis: 6, 7
- Nicotinate and nicotinamide metabolism: 6, 6
- Selenocompound metabolism: 4, 8
- Arginine and proline metabolism: 4, 4
- Vitamin B6 metabolism: 4, 2
- D-Glutamine and D-glutamate metabolism: 4, 4
- Alanine, aspartate and glutamate metabolism: 4, 3
- Steroid biosynthesis: 4, 1
- Folate biosynthesis: 4, 1
- Galactose metabolism: 4, 1
- One carbon pool by folate: 3, 3
- Thiamine metabolism: 3, 3
- Pyruvate metabolism: 3, 3
- Propanoate metabolism: 3, 3
- Lysine biosynthesis: 3, 6
- Glycine, serine and threonine metabolism: 3, 3
- Methane metabolism: 3, 3
- Riboflavin metabolism: 3, 3
- Phenylalanine metabolism: 2, 2
- Aminobenzoate degradation: 2, 2
- Pentose and glucuronate interconversions: 2, 3
- Taurine and hypotaurine metabolism: 2, 2
- Glutathione metabolism: 2, 1
- Aminoacyl-tRNA biosynthesis: 2, 3
- D-Alanine metabolism: 2, 2
- Glycerolipid metabolism: 1, 1
- Styrene degradation: 1, 1
- Tryptophan metabolism: 1, 1
- Sphingolipid metabolism: 1, 1
- Steroid hormone biosynthesis: 1, 1
- molybdenum cofactor biosynthesis: 1, 2
- Streptomycin biosynthesis: 1, 3
- Fatty acid biosynthesis: 1, 2
- Phenylalanine, tyrosine and tryptophan biosynthesis: 1, 1
- Nitrogen metabolism: 1, 2
- cyanate degradation: 1, 1
- Fatty Acid Degradation: 1, 1
- Fatty acid elongation: 1, 1
- Carbon fixation pathways in prokaryotes: 1, 1
- glycerol degradation V: 1, 2
- Carbon fixation in photosynthetic organisms: 1, 1
- Synthesis and degradation of ketone bodies: 1, 1
- Lipoic acid metabolism: 1, 1
- Glyoxylate and dicarboxylate metabolism: 1, 2
- Sulfur metabolism: 1, 1
- C4 photosynthetic carbon assimilation cycle, NAD-ME type: 1, 0
- iron reduction and absorption: 1, 0

Biomass reaction Biomass Reaction: 0.4 Protein biosynthesis + 0.15 RNA transcription + 0.05 DNA replication + 0.05 Lipid + 0.2 Cofactor Pool + 20 H2O + 20 ATP => Biomass + 20 ADP + 20 Phosphate